SRR9274592.asm1 (Gibbons-Lab/2021_microbiome_course_data): Methionine Metabolism
Organism: an organism or community that the file does not name
27 reactions and 21 genes.
The model file names no subsystems; reactions are grouped by the subsystem or pathway that their identifiers have in BiGG, VMH, KEGG or MetaCyc, so a group may be only a fragment of its pathway.

reaction | equation | compartment | EC | gene rule | PMID
Acireductone dioxygenase | 1,2-Dihydroxy-5-(methylthio)pent-1-en-3-one + O2 => 4-Methylthio-2-oxobutanoate + Formate + H+ | cytosol | 1.13.11.54 | - | -
Methionine transaminase | 4-Methylthio-2-oxobutanoate + L-Glutamate <=> 2-Oxoglutarate + H+ + L-Methionine | cytosol | 2.6.1.5, 2.6.1.57 | k141_29_19 or k141_44_11 | -
Methionine adenosyltransferase | ATP + H2O + L-Methionine => S-Adenosyl-L-methionine + Phosphate + Diphosphate | cytosol | 2.5.1.6 | k141_106_113 | -
Cytosine 5 methyltransferase | S-Adenosyl-L-methionine + Cytosine <=> 5-Methylcytosine + S-Adenosyl-L-homocysteine + H+ | cytosol | 2.1.1.37 | k141_63_122 or k141_65_22 | -
S-adenosylhomocysteine nucleosidase | S-Adenosyl-L-homocysteine + H2O => Adenine + S-Ribosyl-L-homocysteine | cytosol | 3.2.2.9 | k141_88_76 | -
Adenosylhomocysteinase | S-Adenosyl-L-homocysteine + H2O <=> Adenosine + L-Homocysteine | cytosol | 3.3.1.1 | k141_38_30 | -
Cystathionine beta synthase | L-Homocysteine + L-Serine => L-Cystathionine + H2O | cytosol | 4.2.1.22 | k141_128_12 or k141_53_29 | -
Cystathionine g lyase | L-Cystathionine + H2O => 2-Oxobutanoate + L-Cysteine + Ammonium | cytosol | 4.4.1.1 | k141_37_121 or k141_44_38 | -
Metb1 (rev) | O Acetyl L homoserine + L-Cysteine <=> Acetate + L-Cystathionine + H+ | cytosol | 2.5.1.48 | k141_44_38 | -
HCYSS2 | Acetate + H+ + L-Homocysteine + Sulfite + Oxidized thioredoxin => O Acetyl L homoserine + Reduced thioredoxin + Thiosulfate | cytosol | - | k141_44_38 | -
O acetylhomoserine  thiol  lyase | O Acetyl L homoserine + Methanethiol => Acetate + H+ + L-Methionine | cytosol | 2.5.1.49 | k141_44_38 or (k141_128_12 and k141_37_121) | -
Methionine g lyase | H2O + L-Methionine => 2-Oxobutanoate + Methanethiol + Ammonium | cytosol | 4.4.1.11 | k141_44_38 | -
Methionine oxidation (spontaneous) | Hydrogen peroxide + L-Methionine => H2O + L-Methionine Sulfoxide | cytosol | - | none (spontaneous) | -
L-methionine-S-oxide reductase | L-Methionine Sulfoxide + Reduced thioredoxin => H2O + L-Methionine + Oxidized thioredoxin | cytosol | 1.8.4.13, 1.8.4.14 | k141_61_103 or k141_63_72 or (k141_128_54 and k141_39_197) or (k141_128_54 and k141_63_72) or (k141_39_197 and k141_61_103) or (k141_61_103 and k141_63_72) | -
Methionine oxidation 2 (spontaneous) | Hydrogen peroxide + L-Methionine => H2O + L-methionine-R-sulfoxide | cytosol | - | none (spontaneous) | -
L-methionine-R-sulfoxide reductase | L-methionine-R-sulfoxide + Reduced thioredoxin => H2O + L-Methionine + Oxidized thioredoxin | cytosol | 1.8.4.14 | k141_61_103 or k141_63_72 or (k141_128_54 and k141_39_197) or (k141_128_54 and k141_63_72) or (k141_39_197 and k141_61_103) or (k141_61_103 and k141_63_72) | -
MS_1 | L-Homocysteine + 5 Methyltetrahydropteroyltri L glutamate C25H36N8O12 <=> Tetrahydropteroyltri L glutamate C24H34N8O12 + L-Methionine | cytosol | - | k141_148_151 | -
O acetylhomoserine  thiol  lyase | O Acetyl L homoserine + Hydrogen sulfide => Acetate + H+ + L-Homocysteine | cytosol | 2.5.1.49 | k141_37_121 or k141_44_38 | -
Homocysteine S-methyltransferase | S-Adenosyl-L-methionine + L-Homocysteine => S-Adenosyl-L-homocysteine + H+ + L-Methionine | cytosol | 2.1.1.10 | k141_39_157 or k141_88_70 | -
Methionine synthase | 5-Methyltetrahydrofolate + L-Homocysteine => H+ + L-Methionine + 5,6,7,8-Tetrahydrofolate | cytosol | 2.1.1.13 | k141_39_157 | -
O succinylhomoserine lyase  H2S | Hydrogen sulfide + O-Succinyl-L-homoserine <=> L-Homocysteine + Succinate + H+ | cytosol | 2.5.1.-, 2.5.1.48 | k141_37_121 or k141_44_38 | -
O-succinylhomoserine lyase (H2S) | Hydrogen sulfide + O-Succinyl-L-homoserine <=> H+ + L-Homocysteine + Succinate | cytosol | 2.5.1.-, 2.5.1.48 | k141_44_38 | -
Cystathionine b-lyase | L-Cystathionine + H2O => L-Homocysteine + Ammonium + Pyruvate | cytosol | 4.4.1.8 | k141_20_130 or k141_31_137 or k141_44_38 | -
O-succinylhomoserine lyase (L-cysteine) | L-Cysteine + O-Succinyl-L-homoserine => L-Cystathionine + H+ + Succinate | cytosol | 2.5.1.48 | k141_37_121 or k141_44_38 | -
Homoserine O trans acetylase | Acetyl-CoA + L-Homoserine => O Acetyl L homoserine + CoA | cytosol | 2.3.1.31 | k141_44_13 or k141_44_38 | -
Homoserine O-succinyltransferase | L-Homoserine + Succinyl-CoA => CoA + O-Succinyl-L-homoserine | cytosol | 2.3.1.46 | k141_44_13 | -
O succinylhomoserine lyase  elimination   reversible | H2O + O-Succinyl-L-homoserine => 2-Oxobutanoate + H+ + Ammonium + Succinate | cytosol | 2.5.1.48, 4.2.99.9 | k141_37_121 or k141_44_38 | -

Genes: k141_88_76, k141_38_30, k141_44_38, k141_128_12, k141_37_121, k141_29_19, k141_44_11, k141_20_130, k141_31_137, k141_53_29, k141_63_122, k141_65_22, k141_39_157, k141_88_70, k141_44_13, k141_106_113, k141_61_103, k141_63_72, k141_128_54, k141_39_197, k141_148_151